# Cardiolipin Biosynthesis CL(a-13:0/18:2(9Z,11Z)/a-21:0/18:2(9Z,11Z))[rac] (SMP0406496)

Organism: Mus musculus
Category: Metabolite Pathway / Metabolic

## Description
Cardiolipin (CL) is an important component of the inner mitochondrial membrane where it constitutes about 20% of the total lipid composition. It is essential for the optimal function of numerous enzymes that are involved in mitochondrial energy metabolism (Wikipedia). Cardiolipin biosynthesis occurs mainly in the mitochondria, but there also exists an alternative synthesis route for CDP-diacylglycerol that takes place in the endoplasmic reticulum. This second route may supplement this pathway. All membrane-localized enzymes are coloured dark green in the image. First, dihydroxyacetone phosphate (or glycerone phosphate) from glycolysis is used by the cytosolic enzyme glycerol-3-phosphate dehydrogenase [NAD(+)] to synthesize sn-glycerol 3-phosphate. Second, the mitochondrial outer membrane enzyme glycerol-3-phosphate acyltransferase esterifies an acyl-group to the sn-1 position of sn-glycerol 3-phosphate to form 1-acyl-sn-glycerol 3-phosphate (lysophosphatidic acid or LPA). Third, the enzyme 1-acyl-sn-glycerol-3-phosphate acyltransferase converts LPA into phosphatidic acid (PA or 1,2-diacyl-sn-glycerol 3-phosphate) by esterifying an acyl-group to the sn-2 position of the glycerol backbone. PA is then transferred to the inner mitochondrial membrane to continue cardiolipin synthesis. Fourth, magnesium-dependent phosphatidate cytidylyltransferase catalyzes the conversion of PA into CDP-diacylglycerol. Fifth, CDP-diacylglycerol--glycerol-3-phosphate 3-phosphatidyltransferase synthesizes phosphatidylglycerophosphate (PGP). Sixth, phosphatidylglycerophosphatase and protein-tyrosine phosphatase dephosphorylates PGP to form phosphatidylglycerol (PG). Last, cardiolipin synthase catalyzes the synthesis of cardiolipin by transferring a phosphatidyl group from a second CDP-diacylglycerol to PG. It requires a divalent metal cation cofactor.

## References
PMID 3027100, PMID 3755721, PMID 3015943, PMID 1721057, PMID 16682971, PMID 16141072